blankName (saracardoso/Metabolic_Models): Starch and sucrose metabolism
Organism: Homo sapiens
38 reactions and 31 genes.

- H2O + 2 NAD+ + UDP-glucose -> 3 H+ + 2 NADH + UDP-glucuronate in the cytosol. MAR04122 (EC 1.1.1.22), encoded by UGDH. PMID 9737970, 9850599.
- H2O + trehalose -> 2 glucose in the extracellular. MAR04837 (EC 3.2.1.28), encoded by TREH or PGGHG. PMID 5125320, 8222277, 8773341, 9427547. Closed in the default model.
- UDP-glucose -> H+ + UDP + glycogen in the cytosol. MAR09727 (EC 2.4.1.11), encoded by GYS1 or GYS2 or PPP1R3C or PPP1R3B. Closed in the default model.
- H2O + maltodecaose -> fructose + maltononaose in the cytosol. MAR08568 (EC 3.2.1.1), encoded by LYZL1 or AMY1B or AMY1C or AMY1A or AMY2B or AMY2A. Closed in the default model.
- 2 H2O + maltononaose -> 2 fructose + maltoheptaose in the cytosol. MAR08570 (EC 3.2.1.1), encoded by LYZL1 or AMY1B or AMY1C or AMY1A or AMY2B or AMY2A. Closed in the default model.
- H2O + maltoheptaose -> fructose + maltohexaose in the cytosol. MAR08572 (EC 3.2.1.1), encoded by LYZL1 or AMY1B or AMY1C or AMY1A or AMY2B or AMY2A. Closed in the default model.
- H2O + maltohexaose -> fructose + maltopentaose in the cytosol. MAR08574 (EC 3.2.1.1), encoded by LYZL1 or AMY1B or AMY1C or AMY1A or AMY2B or AMY2A. Closed in the default model.
- H2O + maltopentaose -> fructose + maltotetraose in the cytosol. MAR08576 (EC 3.2.1.1), encoded by LYZL1 or AMY1B or AMY1C or AMY1A or AMY2B or AMY2A. Closed in the default model.
- H2O + maltotetraose -> fructose + maltotriose in the cytosol. MAR08578 (EC 3.2.1.1), encoded by LYZL1 or AMY1B or AMY1C or AMY1A or AMY2B or AMY2A.
- H2O + maltotriose -> glucose + maltose in the cytosol. MAR08591 (EC 3.2.1.20), encoded by GANC or MGAM.
- H2O + maltose -> 2 fructose in the cytosol. MAR08582 (EC 3.2.1.1), encoded by LYZL1 or AMY1B or AMY1C or AMY1A or AMY2B or AMY2A. Closed in the default model.
- H2O + maltose -> 2 glucose in the cytosol. MAR08587 (EC 3.2.1.20), encoded by GANC or MGAM. Closed in the default model.
- H2O + maltotriose -> fructose + maltose in the cytosol. MAR08580 (EC 3.2.1.1), encoded by LYZL1 or AMY1B or AMY1C or AMY1A or AMY2B or AMY2A. Closed in the default model.
- H2O + maltodecaose -> glucose + maltononaose in the extracellular. MAR08569 (EC 3.2.1.1), encoded by LYZL1 or AMY1B or AMY1C or AMY1A or AMY2B or AMY2A. Closed in the default model.
- 2 H2O + maltononaose -> 2 glucose + maltoheptaose in the extracellular. MAR08571 (EC 3.2.1.1), encoded by LYZL1 or AMY1B or AMY1C or AMY1A or AMY2B or AMY2A. Closed in the default model.
- H2O + maltoheptaose -> glucose + maltohexaose in the extracellular. MAR08573 (EC 3.2.1.1), encoded by LYZL1 or AMY1B or AMY1C or AMY1A or AMY2B or AMY2A. Closed in the default model.
- H2O + maltohexaose -> glucose + maltopentaose in the extracellular. MAR08575 (EC 3.2.1.1), encoded by LYZL1 or AMY1B or AMY1C or AMY1A or AMY2B or AMY2A. Closed in the default model.
- H2O + maltopentaose -> glucose + maltotetraose in the extracellular. MAR08577 (EC 3.2.1.1), encoded by LYZL1 or AMY1B or AMY1C or AMY1A or AMY2B or AMY2A. Closed in the default model.
- H2O + maltotetraose -> glucose + maltotriose in the extracellular. MAR08579 (EC 3.2.1.1), encoded by LYZL1 or AMY1B or AMY1C or AMY1A or AMY2B or AMY2A. Closed in the default model.
- H2O + maltotriose -> glucose + maltose in the extracellular. MAR08581 (EC 3.2.1.1), encoded by LYZL1 or AMY1B or AMY1C or AMY1A or AMY2B or AMY2A. Closed in the default model.
- H2O + maltose -> 2 glucose in the extracellular. MAR03989 (EC 3.2.1.20), encoded by CAPN3 or GAA or GANC or MGAM. PMID 1885588, 2141837, 3128290, 6362728, 7358666. Closed in the default model.
- H2O + maltotriose -> glucose + maltose in the lysosome. MAR08592 (EC 3.2.1.20), encoded by GAA.
- H2O + maltose -> 2 glucose in the lysosome. MAR08589 (EC 3.2.1.20), encoded by GAA.
- 8 H2O + starch structure 1 -> 8 glucose + starch structure 2 in the extracellular. MAR08583 (EC 3.2.1.3), encoded by MGAM. Closed in the default model.
- H2O + starch structure 2 -> glucose + maltose in the extracellular. MAR08584 (EC 3.2.1.10), encoded by SI. Closed in the default model.
- 8 H2O + glycogenin G4G7 -> 8 glucose + Glycogen, Structure 4 (Glycogenin-1,6-{2[1,4-Glc], [1,4-Glc]}) in the extracellular. Alpha-Amylase, Extracellular (Glygn2 -> Glygn4) (EC 3.2.1.1), encoded by (SLC7A9 and SLC3A1) or SLC3A2 or AMY1B or AMY1C or AMY1A or AMY2B or AMY2A. Closed in the default model.
- H2O + Glycogen, Structure 4 (Glycogenin-1,6-{2[1,4-Glc], [1,4-Glc]}) -> glucose + Glycogen, Structure 5 (Glycogenin-2[1,4-Glc]) in the extracellular. Oligo-1, 6-Glucosidase (Glygn4 -> Glygn5), Extracellular (EC 3.2.1.10), encoded by SI. Closed in the default model.
- H2O + trehalose -> 2 glucose in the cytosol. Alpha, Alpha-Trehalase (EC 3.2.1.28), encoded by TREH or PGGHG. Closed in the default model.
- H2O + UDP-glucose -> 2 H+ + UMP + glucose-1-phosphate in the extracellular. UDPglucose Pyrophosphohydrolase (EC 3.6.1.45), encoded by ENPP3 or ENPP1. PMID 11579996, 11946484, 12429023, 12846830, 1315502, 2822037, 2848456, 3001038, 4403504, 7532398, 7860751, 8001561.
- glycogenin + 8 UDP-glucose -> glycogenin G8 + 8 H+ + 8 UDP in the cytosol. MAR05395 (EC 2.4.1.186), encoded by GYG2 or GYG1. PMID 12133002, 4475632, 5810070.
- glycogenin G8 + 3 UDP-glucose -> glycogenin G11 + 3 H+ + 3 UDP in the cytosol. MAR05396 (EC 2.4.1.11), encoded by GYG2 or GYS1 or GYS2 or GYG1. PMID 12133002, 4475632, 5810070.
- glycogenin G11 -> glycogenin G4G7 in the cytosol. MAR05397 (EC 2.4.1.18), encoded by GBE1. PMID 12133002, 4475632, 5810070.
- glycogenin G4G7 + 3 Pi -> 3 glucose-1-phosphate + glycogenin G4G4 in the cytosol. MAR05398 (EC 2.4.1.1), encoded by PYGM or PYGL or PYGB. PMID 12133002, 4475632, 5810070.
- 1,3-bisphospho-D-glycerate + glucose-1-phosphate -> 3-phospho-D-glycerate + glucose-1,6-bisphosphate in the cytosol. MAR08585 (EC 2.7.1.106), encoded by PGM2L1.
- glycogenin G4G4 -> glycogenin G7G1 in the cytosol. MAR05399 (EC 2.4.1.25), encoded by AGL. PMID 12133002, 4475632, 5810070. Closed in the default model.
- glycogenin G7G1 + H2O -> glucose + glycogenin G7 in the cytosol. MAR05400 (EC 3.2.1.33), encoded by AGL. PMID 12133002, 4475632, 5810070. Closed in the default model.
- glycogenin G7 + 7 Pi -> 7 glucose-1-phosphate + glycogenin in the cytosol. MAR05401 (EC 2.4.1.1), encoded by PYGM or PYGL or PYGB. PMID 12133002, 4475632, 5810070.
- glycogenin G4G4 + H2O -> glucose + glycogenin G7 in the cytosol. Glycogen Debranching Enzyme (EC 3.2.1.33), encoded by AGL. PMID 1374391.

Genes: CAPN3, GAA, GANC, MGAM, UGDH, TREH, PGGHG, GYG2, GYG1, GYS1, GYS2, PPP1R3C, PPP1R3B, GBE1, PYGM, PYGL, PYGB, AGL, LYZL1, AMY1B, AMY1C, AMY1A, AMY2B, AMY2A, SI, PGM2L1, SLC7A9, SLC3A1, SLC3A2, ENPP3, ENPP1